Biosynthesis of nucleotide sugars - Corynebacterium geronticis
KEGG pathway cgk01250
Organism: Corynebacterium geronticis (Prokaryotes > Bacteria > Actinomycetota > Corynebacterium)
Derived from the reference map by orthology, which does not show that the pathway is active here.
Class: Pathway map

[UDP-MurNAc biosynthesis, Fru-6P => UDP-MurNAc (module M00995, complete in this genome)]
(1) D-Fructose 6-phosphate => D-Glucosamine 6-phosphate. L-Glutamine + D-Fructose 6-phosphate <=> L-Glutamate + D-Glucosamine 6-phosphate (R00768, EC 2.6.1.16). Catalysed by glutamine---fructose-6-phosphate transaminase (isomerizing): glmS (CGERO_07855).
(2) D-Glucosamine 6-phosphate => alpha-D-Glucosamine 1-phosphate. alpha-D-Glucosamine 1-phosphate <=> D-Glucosamine 6-phosphate (R02060, EC 5.4.2.10). Catalysed by phosphoglucosamine mutase: glmM (CGERO_08760).
(3) alpha-D-Glucosamine 1-phosphate => N-Acetyl-alpha-D-glucosamine 1-phosphate. Acetyl-CoA + alpha-D-Glucosamine 1-phosphate <=> CoA + N-Acetyl-alpha-D-glucosamine 1-phosphate (R05332, EC 2.3.1.157). Catalysed by bifunctional UDP-N-acetylglucosamine pyrophosphorylase / glucosamine-1-phosphate N-acetyltransferase: glmU (CGERO_03755).
(4) N-Acetyl-alpha-D-glucosamine 1-phosphate => UDP-N-acetyl-alpha-D-glucosamine. UTP + N-Acetyl-alpha-D-glucosamine 1-phosphate <=> Diphosphate + UDP-N-acetyl-alpha-D-glucosamine (R00416, EC 2.7.7.23). Catalysed by bifunctional UDP-N-acetylglucosamine pyrophosphorylase / glucosamine-1-phosphate N-acetyltransferase: glmU.
(5) UDP-N-acetyl-alpha-D-glucosamine => UDP-N-acetyl-3-(1-carboxyvinyl)-D-glucosamine. Phosphoenolpyruvate + UDP-N-acetyl-alpha-D-glucosamine <=> UDP-N-acetyl-3-(1-carboxyvinyl)-D-glucosamine + Orthophosphate (R00660, EC 2.5.1.7). Catalysed by UDP-N-acetylglucosamine 1-carboxyvinyltransferase: murA (CGERO_02175).
(6) UDP-N-acetyl-3-(1-carboxyvinyl)-D-glucosamine => UDP-N-acetylmuramate. UDP-N-acetylmuramate + NAD+ <=> UDP-N-acetyl-3-(1-carboxyvinyl)-D-glucosamine + NADH + H+ (R03191, EC 1.3.1.98). Catalysed by UDP-N-acetylmuramate dehydrogenase: murB (CGERO_09795). Alternatively: UDP-N-acetylmuramate + NADP+ <=> UDP-N-acetyl-3-(1-carboxyvinyl)-D-glucosamine + NADPH + H+ (R03192, EC 1.3.1.98). Catalysed by UDP-N-acetylmuramate dehydrogenase: murB.

[UDP-Glc biosynthesis, Glc => UDP-Glc (module M00549, complete in this genome)]
(1) alpha-D-Glucose => alpha-D-Glucose 6-phosphate. ATP + alpha-D-Glucose <=> ADP + alpha-D-Glucose 6-phosphate (R01786, EC 2.7.1.2). Catalysed by glucokinase: glkA (CGERO_07450), nagK (CGERO_09000). Alternatively: Polyphosphate + alpha-D-Glucose <=> Polyphosphate + alpha-D-Glucose 6-phosphate (R02189, EC 2.7.1.63). Catalysed by polyphosphate glucokinase: ppgK (CGERO_06375).
(2) alpha-D-Glucose 6-phosphate => D-Glucose 1-phosphate. D-Glucose 1-phosphate <=> alpha-D-Glucose 6-phosphate (R00959, EC 5.4.2.2). Catalysed by phosphoglucomutase: pgm (CGERO_02215).
(3) D-Glucose 1-phosphate => UDP-glucose. UTP + D-Glucose 1-phosphate <=> Diphosphate + UDP-glucose (R00289, EC 2.7.7.9). Catalysed by UTP--glucose-1-phosphate uridylyltransferase: gtaB (CGERO_03550).

[dTDP-L-Rha biosynthesis, Glc-1P => dTDP-L-Rha (module M00793, complete in this genome)]
(1) D-Glucose 1-phosphate => dTDP-glucose. dTTP + D-Glucose 1-phosphate <=> Diphosphate + dTDP-glucose (R02328, EC 2.7.7.24). Catalysed by glucose-1-phosphate thymidylyltransferase: rmlA (CGERO_09880).
(2) dTDP-glucose => dTDP-4-oxo-6-deoxy-D-glucose. dTDP-glucose <=> dTDP-4-oxo-6-deoxy-D-glucose + H2O (R06513, EC 4.2.1.46). Catalysed by dTDP-glucose 4,6-dehydratase: rmlB (CGERO_09870).
(3) dTDP-4-oxo-6-deoxy-D-glucose <=> dTDP-4-dehydro-beta-L-rhamnose (R06514, EC 5.1.3.13). Catalysed by dTDP-4-dehydrorhamnose 3,5-epimerase/reductase: rfbC (CGERO_09875).
(4) dTDP-4-dehydro-beta-L-rhamnose => dTDP-L-rhamnose. dTDP-L-rhamnose + NADP+ <=> dTDP-4-dehydro-beta-L-rhamnose + NADPH + H+ (R02777, EC 1.1.1.133). Catalysed by dTDP-4-dehydrorhamnose 3,5-epimerase/reductase: rfbC.

[UDP-L-FucNAc biosynthesis, UDP-GlcNAc => UDP-L-FucNAc (module M00923, complete in this genome)]
(1) UDP-N-acetyl-alpha-D-glucosamine => UDP-2-acetamido-2,6-dideoxy-beta-L-arabino-hexos-4-ulose. UDP-N-acetyl-alpha-D-glucosamine <=> UDP-2-acetamido-2,6-dideoxy-beta-L-arabino-hexos-4-ulose + H2O (R09697, EC 4.2.1.115). Catalysed by UDP-N-acetylglucosamine 4,6-dehydratase: capD (CGERO_00445).
(2) UDP-2-acetamido-2,6-dideoxy-beta-L-arabino-hexos-4-ulose <=> UDP-2-acetamido-2,6-dideoxy-beta-L-lyxo-4-hexulose (R12553, EC 1.1.1.367). Catalysed by UDP-2-acetamido-2,6-beta-L-arabino-hexul-4-ose reductase: CGERO_00500.
(3) UDP-2-acetamido-2,6-dideoxy-beta-L-lyxo-4-hexulose => UDP-2-acetamido-2,6-dideoxy-beta-L-talose. UDP-2-acetamido-2,6-dideoxy-beta-L-lyxo-4-hexulose + NADPH + H+ <=> UDP-2-acetamido-2,6-dideoxy-beta-L-talose + NADP+ (R12552, EC 1.1.1.367). Catalysed by UDP-2-acetamido-2,6-beta-L-arabino-hexul-4-ose reductase: CGERO_00500.
(4) UDP-2-acetamido-2,6-dideoxy-beta-L-talose <=> UDP-N-acetyl-beta-L-fucosamine (R10676, EC 5.1.3.28). Catalysed by UDP-N-acetyl-L-fucosamine synthase: wbpI (CGERO_00495).

[GDP-Man biosynthesis, Fru-6P => GDP-Man (module M01000, complete in this genome)]
(1) D-Fructose 6-phosphate <=> D-Mannose 6-phosphate. D-Mannose 6-phosphate <=> D-Fructose 6-phosphate (R00772, EC 5.3.1.8). Catalysed by mannose-6-phosphate isomerase: manA (CGERO_02700).
(2) D-Mannose 6-phosphate <=> D-Mannose 1-phosphate (R01818, EC 5.4.2.8). Catalysed by phosphomannomutase: CGERO_02500, algC (CGERO_02690).
(3) D-Mannose 1-phosphate => GDP-mannose. GTP + D-Mannose 1-phosphate <=> Diphosphate + GDP-mannose (R00885, EC 2.7.7.13). Catalysed by mannose-1-phosphate guanylyltransferase: hddC (CGERO_02670).

[UDP-Gal biosynthesis, Gal => UDP-Gal (module M00554, complete in this genome)]
(1) alpha-D-Galactose => alpha-D-Galactose 1-phosphate. ATP + alpha-D-Galactose <=> ADP + alpha-D-Galactose 1-phosphate (R01092, EC 2.7.1.6). Catalysed by galactokinase: galK (CGERO_04380), CGERO_07710.
(2) alpha-D-Galactose 1-phosphate => UDP-alpha-D-galactose. UDP-glucose + alpha-D-Galactose 1-phosphate <=> D-Glucose 1-phosphate + UDP-alpha-D-galactose (R00955, EC 2.7.7.12). Catalysed by UDPglucose--hexose-1-phosphate uridylyltransferase: galT (CGERO_04375).

[UDP-Galf biosynthesis, UDP-Glc => UDP-Galf (module M01004, complete in this genome)]
(1) UDP-glucose <=> UDP-alpha-D-galactose (R00291, EC 5.1.3.2). Catalysed by UDP-glucose 4-epimerase: galE (CGERO_06415).
(2) UDP-alpha-D-galactose <=> UDP-alpha-D-galactofuranose (R00505, EC 5.4.99.9). Catalysed by UDP-galactopyranose mutase: glf (CGERO_00890).

[Further reactions]
* UDP-N-acetyl-alpha-D-glucosamine => UDP-N-acetyl-2-amino-2-deoxy-D-glucuronate. UDP-N-acetyl-alpha-D-glucosamine + 2 NAD+ + H2O <=> UDP-N-acetyl-2-amino-2-deoxy-D-glucuronate + 2 NADH + 2 H+ (R00421, EC 1.1.1.136). Catalysed by UDP-N-acetyl-D-glucosamine dehydrogenase: wbpA (CGERO_00450).
* UDP-glucose => UDP-glucuronate. UDP-glucose + H2O + 2 NAD+ <=> UDP-glucuronate + 2 NADH + 2 H+ (R00286, EC 1.1.1.22). Catalysed by UDPglucose 6-dehydrogenase: tuaD (CGERO_01165).
* D-Glucose 1-phosphate => ADP-glucose. ATP + D-Glucose 1-phosphate <=> Diphosphate + ADP-glucose (R00948, EC 2.7.7.27). Catalysed by glucose-1-phosphate adenylyltransferase: glgC (CGERO_04240).
* alpha-D-Glucose 6-phosphate <=> D-Fructose 6-phosphate (R13199, EC 5.3.1.9). Catalysed by glucose-6-phosphate isomerase: pgi (CGERO_03425).
* UDP-L-arabinose <=> UDP-L-arabinofuranose (R09009, EC 5.4.99.9). Catalysed by UDP-galactopyranose mutase: glf.

[Modules complete in this genome]
* UDP-Glc biosynthesis, Glc => UDP-Glc (M00549)
* UDP-Gal biosynthesis, Gal => UDP-Gal (M00554)
* dTDP-L-Rha biosynthesis, Glc-1P => dTDP-L-Rha (M00793)
* UDP-L-FucNAc biosynthesis, UDP-GlcNAc => UDP-L-FucNAc (M00923)
* UDP-GlcNAc biosynthesis, prokaryotes, Fru-6P => UDP-GlcNAc (M00909)
* UDP-MurNAc biosynthesis, Fru-6P => UDP-MurNAc (M00995)
* UDP-Galf biosynthesis, UDP-Glc => UDP-Galf (M01004)
* GDP-Man biosynthesis, Fru-6P => GDP-Man (M01000)
